EMBL GEMs Comamonas terrigena NBRC 13299: Fatty acid activation
Organism: Comamonas terrigena NBRC 13299
3 reactions and 4 genes.
The model file names no subsystems; reactions are grouped by the subsystem or pathway that their identifiers have in BiGG, VMH, KEGG or MetaCyc, so a group may be only a fragment of its pathway.

- ATP + CoA + Hexadecanoate (n-C16:0) => AMP + Palmitoyl-CoA (n-C16:0CoA) + Diphosphate in the cytosol. Fatty acid  CoA ligase  hexadecanoate (EC 6.2.1.3), encoded by CT3_RS12055 [WP_066532809_1] or CT3_RS02500 [WP_066539952_1] or CT3_RS02795 [WP_066540095_1] or CT3_RS19100 [WP_066541170_1].
- ATP + CoA + Hexadecenoate (n-C16:1) => AMP + Hexadecenoyl-CoA (n-C16:1CoA) + Diphosphate in the cytosol. Fatty acid  CoA ligase  hexadecenoate, encoded by CT3_RS12055 [WP_066532809_1] or CT3_RS02500 [WP_066539952_1] or CT3_RS02795 [WP_066540095_1].
- ATP + CoA + Octadecenoate (n-C18:1) => AMP + Octadecenoyl-CoA (n-C18:1CoA) + Diphosphate in the cytosol. Fatty acid  CoA ligase  octadecenoate, encoded by CT3_RS12055 [WP_066532809_1] or CT3_RS02500 [WP_066539952_1] or CT3_RS02795 [WP_066540095_1].

Genes: CT3_RS12055, CT3_RS02500, CT3_RS02795, CT3_RS19100